Pathway: Metabolic pathways - Myotis daubentonii (Daubenton's bat) (part 8 of 13)
KEGG pathway mdt01100
Organism: Myotis daubentonii (Daubenton's bat) (Eukaryotes > Animals > Mammals > Chiroptera)
Projected from a reference pathway through KEGG orthologs, so not all of it need apply to this organism.

Further reactions:
  Phenylacetic acid <=> Phenylacetaldehyde. Phenylacetaldehyde + NAD+ + H2O <=> Phenylacetic acid + NADH + H+ (R02536, EC 1.2.1.5). Catalysed by aldehyde dehydrogenase (NAD(P)+): ALDH3A1, ALDH3B2, ALDH3B1.
  Phenylacetic acid <=> Phenylacetaldehyde. Phenylacetaldehyde + NADP+ + H2O <=> Phenylacetic acid + NADPH + H+ (R02537, EC 1.2.1.5). Catalysed by aldehyde dehydrogenase (NAD(P)+): ALDH3A1, ALDH3B2, ALDH3B1.
  3-Fumarylpyruvate <=> Fumarate + Pyruvate. 3-Fumarylpyruvate + H2O <=> Fumarate + Pyruvate (R01085, EC 3.7.1.5). Catalysed by acylpyruvate hydrolase: 132223985, FAHD1 (132232914).
  Gentisate aldehyde <=> 2,5-Dihydroxybenzoate. 2,5-Dihydroxybenzoate + Hydrogen peroxide <=> Gentisate aldehyde + Oxygen + H2O (R02657, EC 1.2.3.1). Catalysed by aldehyde oxidase: 132238107.
  L-Phenylalanine <=> Phenethylamine. L-Phenylalanine <=> Phenethylamine + CO2 (R00699, EC 4.1.1.28). Catalysed by aromatic-L-amino-acid/L-tryptophan decarboxylase: DDC.
  L-Phenylalanine <=> L-Tyrosine. Tetrahydrobiopterin + L-Phenylalanine + Oxygen <=> Dihydrobiopterin + L-Tyrosine + H2O (R01795, EC 1.14.16.1). Catalysed by phenylalanine-4-hydroxylase: PAH (132227105).
  L-Tyrosine + 3,4-Dihydroxy-L-phenylalanine <=> Dopaquinone. 3,4-Dihydroxy-L-phenylalanine + L-Tyrosine + Oxygen <=> Dopaquinone + 3,4-Dihydroxy-L-phenylalanine + H2O (R02078, EC 1.14.18.1). Catalysed by tyrosinase: TYR.
  3-(4-Hydroxyphenyl)pyruvate <=> 2-Hydroxy-3-(4-hydroxyphenyl)propenoate (R03342, EC 5.3.2.1). Catalysed by phenylpyruvate tautomerase: MIF.
  4-Hydroxyphenylacetaldehyde <=> 4-Hydroxyphenylacetate. 4-Hydroxyphenylacetaldehyde + NAD+ + H2O <=> 4-Hydroxyphenylacetate + NADH + H+ (R02695, EC 1.2.1.5). Catalysed by aldehyde dehydrogenase (NAD(P)+): ALDH3A1, ALDH3B2, ALDH3B1.
  4-Hydroxyphenylacetaldehyde <=> 4-Hydroxyphenylacetate. 4-Hydroxyphenylacetaldehyde + NADP+ + H2O <=> 4-Hydroxyphenylacetate + NADPH + H+ (R02697, EC 1.2.1.5). Catalysed by aldehyde dehydrogenase (NAD(P)+): ALDH3A1, ALDH3B2, ALDH3B1.
  Mandelonitrile <=> Prunasin. Prunasin + H2O <=> Mandelonitrile + D-Glucose (R02558, EC 3.2.1.21). Catalysed by beta-glucosidase: 132220790.
  Prunasin <=> Amygdalin. Prunasin + D-Glucose <=> Amygdalin + H2O (R02985, EC 3.2.1.21). Catalysed by beta-glucosidase: 132220790.
  Quercetin <=> Isoquercitrin. Isoquercitrin + H2O <=> Quercetin + beta-D-Glucose (R13065, EC 3.2.1.21). Catalysed by beta-glucosidase: 132220790.
  4-Coumaryl alcohol <=> p-Hydroxyphenyl lignin (R04007, EC 1.11.1.7). Catalysed by peroxiredoxin 6: PRDX6 (132220736).
  Coniferyl alcohol <=> Guaiacyl lignin (R02596, EC 1.11.1.7). Catalysed by peroxiredoxin 6: PRDX6.
  Sinapyl alcohol <=> Syringyl lignin (R03919, EC 1.11.1.7). Catalysed by peroxiredoxin 6: PRDX6.
  cis-Aconitate <=> Itaconate. cis-Aconitate <=> Itaconate + CO2 (R02243, EC 4.1.1.6). Catalysed by aconitate decarboxylase: ACOD1 (132228452).
  Citrate <=> beta-Citryl-L-glutamate. ATP + Citrate + L-Glutamate <=> ADP + Orthophosphate + beta-Citryl-L-glutamate (R10677, EC 6.3.1.17). Catalysed by beta-citrylglutamate/N-acetylaspartylglutamate synthase: RIMKLB (132227250).
  3-Phospho-D-glyceroyl phosphate <=> 2,3-Bisphospho-D-glycerate (R01662, EC 5.4.2.4). Catalysed by bisphosphoglycerate/phosphoglycerate mutase: BPGM.
  2,3-Bisphospho-D-glycerate <=> 3-Phospho-D-glycerate. 2,3-Bisphospho-D-glycerate + Protein histidine <=> 3-Phospho-D-glycerate + Protein N(tau)-phospho-L-histidine (R01516, EC 5.4.2.11). Catalysed by bisphosphoglycerate/phosphoglycerate mutase: BPGM.
  2,3-Bisphospho-D-glycerate <=> 2-Phospho-D-glycerate. 2,3-Bisphospho-D-glycerate + H2O <=> 2-Phospho-D-glycerate + Orthophosphate (R09532, EC 3.1.3.80). Catalysed by multiple inositol-polyphosphate phosphatase / 2,3-bisphosphoglycerate 3-phosphatase: MINPP1 (132214962).
  D-Ribulose 5-phosphate <=> D-Ribulose. ATP + D-Ribulose <=> ADP + D-Ribulose 5-phosphate (R01526, EC 2.7.1.47). Catalysed by D-ribulokinase: FGGY (132231010).
  GTP <=> GMP. GTP + H2O <=> GMP + Diphosphate (R00426, EC 3.6.1.9). Catalysed by ectonucleotide pyrophosphatase/phosphodiesterase family member 1/3: ENPP3, ENPP1.
  GMP <=> GDP. GDP + H2O <=> GMP + Orthophosphate (R00328, EC 3.6.1.5, 3.6.1.6). Catalysed by apyrase: ENTPD8, ENTPD1, ENTPD3; ectonucleoside triphosphate diphosphohydrolase 5/6: ENTPD5 (132231514), ENTPD6 (132239279); soluble calcium-activated nucleotidase 1: CANT1 (132219164); ectonucleoside triphosphate diphosphohydrolase 4: ENTPD4 (132234714).
  GDP <=> GTP. GTP + H2O <=> GDP + Orthophosphate (R00335, EC 3.6.1.5). Catalysed by apyrase: ENTPD8, ENTPD1, ENTPD3.
  Guanosine 3'-diphosphate 5'-triphosphate <=> Guanosine 3',5'-bis(diphosphate). Guanosine 3'-diphosphate 5'-triphosphate + H2O <=> Guanosine 3',5'-bis(diphosphate) + Orthophosphate (R03409, EC 3.6.1.11). Catalysed by exopolyphosphatase: PRUNE1 (132220581).
  Guanosine 3',5'-bis(diphosphate) <=> GDP. Guanosine 3',5'-bis(diphosphate) + H2O <=> GDP + Diphosphate (R00336, EC 3.1.7.2). Catalysed by guanosine-3',5'-bis(diphosphate) 3'-pyrophosphohydrolase: HDDC3 (132222866).
  GDP <=> GTP. GTP + Pyruvate <=> GDP + Phosphoenolpyruvate (R00430, EC 2.7.1.40). Catalysed by pyruvate kinase: PKM; pyruvate kinase isozymes R/L: PKLR.
  GTP <=> 3',5'-Cyclic GMP. GTP <=> 3',5'-Cyclic GMP + Diphosphate (R00434, EC 4.6.1.1, 4.6.1.2). Catalysed by adenylate cyclase 1: ADCY1 (132211234); adenylate cyclase 2: ADCY2 (132233655); adenylate cyclase 3: ADCY3 (132213586); adenylate cyclase 4: ADCY4 (132241024); adenylate cyclase 5: ADCY5 (132230329); adenylate cyclase 6: ADCY6 (132227516); adenylate cyclase 7: ADCY7 (132217592); adenylate cyclase 8: ADCY8 (132219755); adenylate cyclase 9: ADCY9 (132233026); guanylate cyclase soluble subunit alpha: GUCY1A1 (132235403), GUCY1A2 (132240582); guanylate cyclase soluble subunit beta: 132226690, GUCY1B1 (132235404); heat-stable enterotoxin receptor: GUCY2C (132227328); guanylate cyclase 2D/E: GUCY2D (132218043), 132241662; atrial natriuretic peptide receptor 1: NPR1 (132221240); atrial natriuretic peptide receptor 2: NPR2 (132212127); guanylate cyclase 2G: 132214667.
  3',5'-Cyclic GMP <=> GMP. 3',5'-Cyclic GMP + H2O <=> GMP (R01234, EC 3.1.4.17, 3.1.4.35). Catalysed by rod cGMP-specific 3',5'-cyclic phosphodiesterase subunit alpha: PDE6A (132235842); cGMP-inhibited 3',5'-cyclic phosphodiesterase B: PDE3B (132241001); dual 3',5'-cyclic-AMP and -GMP phosphodiesterase 11: PDE11A (132238480); calcium/calmodulin-dependent 3',5'-cyclic nucleotide phosphodiesterase: PDE1B (132227709), PDE1A (132238460), PDE1C (132243103); rod cGMP-specific 3',5'-cyclic phosphodiesterase subunit beta: PDE6B (132222778); cone cGMP-specific 3',5'-cyclic phosphodiesterase subunit alpha': PDE6C (132215012); retinal rod rhodopsin-sensitive cGMP 3',5'-cyclic phosphodiesterase subunit delta: PDE6D (132238350); retinal rod rhodopsin-sensitive cGMP 3',5'-cyclic phosphodiesterase subunit gamma: PDE6G (132219212); retinal cone rhodopsin-sensitive cGMP 3',5'-cyclic phosphodiesterase subunit gamma: PDE6H (132226053); high affinity cGMP-specific 3',5'-cyclic phosphodiesterase 9: PDE9A (132229913); cGMP-specific 3',5'-cyclic phosphodiesterase: PDE5A (132234567); cGMP-dependent 3',5'-cyclic phosphodiesterase: PDE2A (132240833); cAMP and cAMP-inhibited cGMP 3',5'-cyclic phosphodiesterase 10: PDE10A (132236711); cGMP-inhibited 3',5'-cyclic phosphodiesterase A: PDE3A (132227357).
  Guanine <=> GMP. GMP + Diphosphate <=> Guanine + 5-Phospho-alpha-D-ribose 1-diphosphate (R01229, EC 2.4.2.8). Catalysed by hypoxanthine phosphoribosyltransferase: HPRT1 (132225133).
  Xanthine <=> Xanthosine 5'-phosphate. Xanthosine 5'-phosphate + Diphosphate <=> Xanthine + 5-Phospho-alpha-D-ribose 1-diphosphate (R02142, EC 2.4.2.8). Catalysed by hypoxanthine phosphoribosyltransferase: HPRT1.
  Xanthosine 5'-phosphate <=> Xanthosine. Xanthosine 5'-phosphate + H2O <=> Xanthosine + Orthophosphate (R02719, EC 3.1.3.5). Catalysed by 5'-nucleotidase: NT5C1B, NT5C2, NT5C, NT5C1A; 5'-nucleotidase: NT5E.
  Xanthosine <=> Xanthine. Xanthosine + Orthophosphate <=> Xanthine + alpha-D-Ribose 1-phosphate (R02297, EC 2.4.2.1). Catalysed by purine-nucleoside phosphorylase: PNP.
  1-Methylxanthine <=> 1,7-Dimethylxanthine. 1,7-Dimethylxanthine <=> 1-Methylxanthine (R07943, EC 1.14.14.1). Catalysed by cytochrome P450 family 1 subfamily A2: CYP1A2.
  1,7-Dimethylxanthine <=> 1,7-Dimethyluric acid (R07945, EC 1.14.14.1). Catalysed by cytochrome P450 family 1 subfamily A2: CYP1A2.
  1,7-Dimethylxanthine <=> 1,7-Dimethyluric acid. 1,7-Dimethylxanthine + Oxygen + H2O <=> 1,7-Dimethyluric acid + Hydrogen peroxide (R07977, EC 1.17.3.2). Catalysed by xanthine dehydrogenase/oxidase: XDH.
  dGTP <=> dGMP. dGTP + H2O <=> dGMP + Diphosphate (R01855, EC 3.6.1.-). Catalysed by XTP/dITP diphosphohydrolase: ITPA (132239417).
  Deoxyguanosine <=> dGMP. ATP + Deoxyguanosine <=> ADP + dGMP (R01967, EC 2.7.1.113). Catalysed by deoxycitidine/deoxyadenosine/deoxyguanosine kinase: DCK (132218234); deoxyguanosine kinase: DGUOK (132213221).
  Deoxyguanosine <=> dGMP. dGMP + H2O <=> Deoxyguanosine + Orthophosphate (R01968, EC 3.1.3.5, 3.1.3.89). Catalysed by 5'-nucleotidase: NT5C1B, NT5C2, NT5C, NT5C1A; 5'-deoxynucleotidase: HDDC2 (132236858); 5'-nucleotidase: NT5E.
  Deoxyguanosine <=> Guanine. Deoxyguanosine + Orthophosphate <=> Guanine + 2-Deoxy-D-ribose 1-phosphate (R01969, EC 2.4.2.1). Catalysed by purine-nucleoside phosphorylase: PNP.
  Dihydrofolate <=> Folate. Dihydrofolate + NAD+ <=> Folate + NADH + H+ (R02235, EC 1.5.1.3). Catalysed by dihydrofolate reductase: DHFR.
  Folate <=> Tetrahydrofolate. Tetrahydrofolate + 2 NAD+ <=> Folate + 2 NADH + 2 H+ (R00937, EC 1.5.1.3). Catalysed by dihydrofolate reductase: DHFR.
  Tetrahydrofolate <=> 10-Formyltetrahydrofolate. 10-Formyltetrahydrofolate + NADP+ + H2O <=> Tetrahydrofolate + CO2 + NADPH + H+ (R00941, EC 1.5.1.6). Catalysed by formyltetrahydrofolate dehydrogenase: ALDH1L2 (132227083), ALDH1L1 (132239816).
  5,10-Methylenetetrahydrofolate <=> 5-Methyltetrahydrofolate. 5-Methyltetrahydrofolate + NADP+ <=> 5,10-Methylenetetrahydrofolate + NADPH + H+ (R01224, EC 1.5.1.53). Catalysed by methylenetetrahydrofolate reductase (NADPH): MTHFR (132231678).
  Tetrahydrofolate <=> Folinic acid. Folinic acid + L-Glutamate <=> Tetrahydrofolate + N-Formyl-L-glutamate (R03189, EC 2.1.2.5). Catalysed by glutamate formiminotransferase / formiminotetrahydrofolate cyclodeaminase: FTCD.
  Folinic acid <=> 5,10-Methenyltetrahydrofolate. ATP + Folinic acid + H+ <=> ADP + Orthophosphate + 5,10-Methenyltetrahydrofolate (R02301, EC 6.3.3.2). Catalysed by 5-formyltetrahydrofolate cyclo-ligase: MTHFS (132222975).
  5,10-Methenyltetrahydrofolate <=> 5-Formiminotetrahydrofolate. 5-Formiminotetrahydrofolate + H+ <=> 5,10-Methenyltetrahydrofolate + Ammonia (R02302, EC 4.3.1.4). Catalysed by glutamate formiminotransferase / formiminotetrahydrofolate cyclodeaminase: FTCD.
  Tetrahydrofolate <=> 10-Formyltetrahydrofolate. L-Methionyl-tRNA + 10-Formyltetrahydrofolate <=> Tetrahydrofolate + N-Formylmethionyl-tRNA (R03940, EC 2.1.2.9). Catalysed by methionyl-tRNA formyltransferase: MTFMT (132235635).
  Tetrahydrofolate <=> 5,10-Methenyltetrahydrofolate. 5'-Phosphoribosylglycinamide + 5,10-Methenyltetrahydrofolate + H2O <=> 5'-Phosphoribosyl-N-formylglycinamide + Tetrahydrofolate (R04326, EC 2.1.2.2). Catalysed by phosphoribosylamine--glycine ligase / phosphoribosylglycinamide formyltransferase / phosphoribosylformylglycinamidine cyclo-ligase: GART.
  Folate <=> Tetrahydrofolate. Tetrahydrofolate + 2 NADP+ <=> Folate + 2 NADPH + 2 H+ (R00940, EC 1.5.1.3). Catalysed by dihydrofolate reductase: DHFR.
  Dihydrofolate <=> Folate. Dihydrofolate + NADP+ <=> Folate + NADPH + H+ (R02236, EC 1.5.1.3). Catalysed by dihydrofolate reductase: DHFR.
  L-Methionine <=> 4-Methylthio-2-oxobutanoic acid. L-Methionine + H2O + Oxygen <=> 4-Methylthio-2-oxobutanoic acid + Ammonia + Hydrogen peroxide (R00648, EC 1.4.3.2). Catalysed by L-amino-acid oxidase: IL4I1, 132229771.
  Methanethiol <=> Hydrogen sulfide. Methanethiol + Oxygen + H2O <=> Hydrogen sulfide + Formaldehyde + Hydrogen peroxide (R01851, EC 1.8.3.4). Catalysed by methanethiol oxidase: SELENBP1 (132221348).
  Thiosulfate <=> Sulfite. Thiosulfate + Cyanide ion <=> Sulfite + Thiocyanate (R01931, EC 2.8.1.1). Catalysed by thiosulfate/3-mercaptopyruvate sulfurtransferase: TST, MPST.
  ADP <=> AMP. ADP + H2O <=> AMP + Orthophosphate (R00122, EC 3.6.1.5). Catalysed by apyrase: ENTPD8, ENTPD1, ENTPD3.
  AMP <=> Adenosine. ATP + Adenosine <=> ADP + AMP (R00185, EC 2.7.1.20). Catalysed by adenosine kinase: ADK (132214809).
  Adenosine <=> Adenine. Adenosine + Orthophosphate <=> Adenine + alpha-D-Ribose 1-phosphate (R01561, EC 2.4.2.1). Catalysed by purine-nucleoside phosphorylase: PNP; purine-nucleoside/S-methyl-5'-thioadenosine phosphorylase / adenosine deaminase: LACC1.
  AMP <=> Adenine. AMP + Diphosphate <=> Adenine + 5-Phospho-alpha-D-ribose 1-diphosphate (R00190, EC 2.4.2.7). Catalysed by adenine phosphoribosyltransferase: APRT (132217082).
  P1,P4-Bis(5'-adenosyl)tetraphosphate <=> ATP. P1,P4-Bis(5'-adenosyl)tetraphosphate + H2O <=> ATP + AMP (R00184, EC 3.6.1.17). Catalysed by bis(5'-nucleosidyl)-tetraphosphatase: NUDT2 (132212082), 132224316.
  ATP <=> AMP. ATP + H2O <=> AMP + Diphosphate (R00087, EC 3.6.1.9). Catalysed by ectonucleotide pyrophosphatase/phosphodiesterase family member 1/3: ENPP3, ENPP1.
  ATP <=> 3',5'-Cyclic AMP. ATP <=> 3',5'-Cyclic AMP + Diphosphate (R00089, EC 4.6.1.1). Catalysed by adenylate cyclase 1: ADCY1; adenylate cyclase 2: ADCY2; adenylate cyclase 3: ADCY3; adenylate cyclase 4: ADCY4; adenylate cyclase 5: ADCY5; adenylate cyclase 6: ADCY6; adenylate cyclase 7: ADCY7; adenylate cyclase 8: ADCY8; adenylate cyclase 9: ADCY9.
  3',5'-Cyclic AMP <=> AMP. 3',5'-Cyclic AMP + H2O <=> AMP (R00191, EC 3.1.4.17, 3.1.4.53). Catalysed by cAMP-specific phosphodiesterase 4: PDE4B (132230974), PDE4D (132233614), PDE4C (132234810), PDE4A (132235060); cGMP-inhibited 3',5'-cyclic phosphodiesterase B: PDE3B; dual 3',5'-cyclic-AMP and -GMP phosphodiesterase 11: PDE11A; calcium/calmodulin-dependent 3',5'-cyclic nucleotide phosphodiesterase: PDE1B, PDE1A, PDE1C; cGMP-dependent 3',5'-cyclic phosphodiesterase: PDE2A; high affinity cAMP-specific 3',5'-cyclic phosphodiesterase 7: PDE7A (132220066), PDE7B (132236913); cAMP and cAMP-inhibited cGMP 3',5'-cyclic phosphodiesterase 10: PDE10A; cGMP-inhibited 3',5'-cyclic phosphodiesterase A: PDE3A.
  dATP <=> dADP. dATP + Pyruvate <=> dADP + Phosphoenolpyruvate (R01138, EC 2.7.1.40). Catalysed by pyruvate kinase: PKM; pyruvate kinase isozymes R/L: PKLR.
  dADP <=> dAMP. ATP + dAMP <=> ADP + dADP (R01547, EC 2.7.4.3). Catalysed by adenylate kinase: AK1, AK8, AK7, AK5, AK4, AK2; adenylate kinase: AK6, 132234902; adenylate/nucleoside-diphosphate kinase: AK9.
  dAMP <=> Deoxyadenosine. dAMP + H2O <=> Deoxyadenosine + Orthophosphate (R02088, EC 3.1.3.5, 3.1.3.89). Catalysed by 5'-nucleotidase: NT5C1B, NT5C2, NT5C, NT5C1A; 5'-deoxynucleotidase: HDDC2; 5'-nucleotidase: NT5E.
  Deoxyadenosine <=> Deoxyinosine. Deoxyadenosine + H2O <=> Deoxyinosine + Ammonia (R02556, EC 3.5.4.4). Catalysed by adenosine deaminase: ADA.
  Deoxyadenosine <=> Adenine. Deoxyadenosine + Orthophosphate <=> Adenine + 2-Deoxy-D-ribose 1-phosphate (R02557, EC 2.4.2.1). Catalysed by purine-nucleoside phosphorylase: PNP.
  dAMP <=> Deoxyadenosine. ATP + Deoxyadenosine <=> ADP + dAMP (R02089, EC 2.7.1.76). Catalysed by deoxycitidine/deoxyadenosine/deoxyguanosine kinase: DCK.
  Sulfite <=> Sulfate. Sulfite + Oxygen + H2O <=> Sulfate + Hydrogen peroxide (R00533, EC 1.8.3.1). Catalysed by sulfite oxidase: SUOX (132227737).
  Hydrogen sulfide <=> S-Sulfanylglutathione. Hydrogen sulfide + Glutathione + Quinone <=> S-Sulfanylglutathione + Hydroquinone (R11929, EC 1.8.5.8). Catalysed by eukaryotic sulfide quinone oxidoreductase: SQOR (132237678).
  S-Sulfanylglutathione <=> Sulfite. S-Sulfanylglutathione + Oxygen + H2O <=> Glutathione + Sulfite (R08678, EC 1.13.11.18). Catalysed by sulfur dioxygenase: ETHE1 (132216791).
  Cob(I)yrinate a,c diamide <=> Adenosyl cobyrinate a,c diamide. Cob(I)yrinate a,c diamide + ATP <=> Adenosyl cobyrinate a,c diamide + Triphosphate (R05220, EC 2.5.1.17). Catalysed by cob(I)alamin adenosyltransferase: MMAB.
  1-(5'-Phosphoribosyl)-5-amino-4-imidazolecarboxamide <=> 5-Amino-4-imidazolecarboxyamide. 1-(5'-Phosphoribosyl)-5-amino-4-imidazolecarboxamide + Diphosphate <=> 5-Amino-4-imidazolecarboxyamide + 5-Phospho-alpha-D-ribose 1-diphosphate (R04378, EC 2.4.2.7). Catalysed by adenine phosphoribosyltransferase: APRT.
  Hypoxanthine <=> Deoxyinosine. Deoxyinosine + Orthophosphate <=> Hypoxanthine + 2-Deoxy-D-ribose 1-phosphate (R02748, EC 2.4.2.1). Catalysed by purine-nucleoside phosphorylase: PNP.
  IMP <=> Hypoxanthine. IMP + Diphosphate <=> Hypoxanthine + 5-Phospho-alpha-D-ribose 1-diphosphate (R01132, EC 2.4.2.8). Catalysed by hypoxanthine phosphoribosyltransferase: HPRT1.
  IMP <=> GMP. IMP + Ammonia + NADP+ <=> GMP + NADPH + H+ (R01134, EC 1.7.1.7). Catalysed by GMP reductase: GMPR (132230746), GMPR2 (132240934).
  Dimethylallyl diphosphate <=> tRNA containing 6-isopentenyladenosine. Dimethylallyl diphosphate + tRNA adenine <=> Diphosphate + tRNA containing 6-isopentenyladenosine (R01122, EC 2.5.1.75). Catalysed by tRNA dimethylallyltransferase: TRIT1 (132231273).
  3-Methyl-2-oxobutanoic acid <=> [Dihydrolipoyllysine-residue (2-methylpropanoyl)transferase] S-(2-methylpropanoyl)dihydrolipoyllysine. 3-Methyl-2-oxobutanoic acid + Enzyme N6-(lipoyl)lysine <=> [Dihydrolipoyllysine-residue (2-methylpropanoyl)transferase] S-(2-methylpropanoyl)dihydrolipoyllysine + CO2 (R01701, EC 1.2.4.4). Catalysed by 2-oxoisovalerate dehydrogenase E1 component subunit alpha: BCKDHA; 2-oxoisovalerate dehydrogenase E1 component subunit beta: BCKDHB.
  2-Oxobutanoate <=> 2-(alpha-Hydroxypropyl)thiamine diphosphate. 2-Oxobutanoate + Thiamin diphosphate <=> 2-(alpha-Hydroxypropyl)thiamine diphosphate + CO2 (R10996, EC 1.2.4.4). Catalysed by 2-oxoisovalerate dehydrogenase E1 component subunit alpha: BCKDHA; 2-oxoisovalerate dehydrogenase E1 component subunit beta: BCKDHB.
  2-(alpha-Hydroxypropyl)thiamine diphosphate <=> Enzyme N6-(S-propyldihydrolipoyl)lysine. 2-(alpha-Hydroxypropyl)thiamine diphosphate + Enzyme N6-(lipoyl)lysine <=> Enzyme N6-(S-propyldihydrolipoyl)lysine + Thiamin diphosphate (R10997, EC 1.2.4.4). Catalysed by 2-oxoisovalerate dehydrogenase E1 component subunit alpha: BCKDHA; 2-oxoisovalerate dehydrogenase E1 component subunit beta: BCKDHB.
  (S)-3-Methyl-2-oxopentanoic acid <=> [Dihydrolipoyllysine-residue (2-methylpropanoyl)transferase] S-(2-methylbutanoyl)dihydrolipoyllysine. (S)-3-Methyl-2-oxopentanoic acid + Enzyme N6-(lipoyl)lysine <=> [Dihydrolipoyllysine-residue (2-methylpropanoyl)transferase] S-(2-methylbutanoyl)dihydrolipoyllysine + CO2 (R04225, EC 1.2.4.4). Catalysed by 2-oxoisovalerate dehydrogenase E1 component subunit alpha: BCKDHA; 2-oxoisovalerate dehydrogenase E1 component subunit beta: BCKDHB.
  (S)-2-Methylbutanoyl-CoA <=> [Dihydrolipoyllysine-residue (2-methylpropanoyl)transferase] S-(2-methylbutanoyl)dihydrolipoyllysine. (S)-2-Methylbutanoyl-CoA + Enzyme N6-(dihydrolipoyl)lysine <=> CoA + [Dihydrolipoyllysine-residue (2-methylpropanoyl)transferase] S-(2-methylbutanoyl)dihydrolipoyllysine (R03174, EC 2.3.1.168). Catalysed by 2-oxoisovalerate dehydrogenase E2 component (dihydrolipoyl transacylase): DBT.
  D-Fructose <=> D-Fructose 6-phosphate. ATP + D-Fructose <=> ADP + D-Fructose 6-phosphate (R00760, EC 2.7.1.1). Catalysed by hexokinase: HK2, HK1, HKDC1, HK3.
  D-Fructose <=> D-Fructose 1-phosphate. ATP + D-Fructose <=> ADP + D-Fructose 1-phosphate (R00866, EC 2.7.1.3). Catalysed by ketohexokinase: KHK (132213554).
  D-Fructose 1-phosphate <=> Glycerone phosphate. D-Fructose 1-phosphate <=> Glycerone phosphate + D-Glyceraldehyde (R02568, EC 4.1.2.13). Catalysed by fructose-bisphosphate aldolase, class I: ALDOB, ALDOC, ALDOA.
  alpha-D-Glucose <=> beta-D-Glucose (R01602, EC 5.1.3.3). Catalysed by aldose 1-epimerase: GALM.
  beta-D-Glucose <=> beta-D-Glucose 6-phosphate. ATP + beta-D-Glucose <=> ADP + beta-D-Glucose 6-phosphate (R01600, EC 2.7.1.1, 2.7.1.2). Catalysed by hexokinase: HK2, HK1, HKDC1, HK3; glucokinase: GCK.
  beta-D-Glucose <=> beta-D-Glucose 6-phosphate. beta-D-Glucose + ADP <=> beta-D-Glucose 6-phosphate + AMP (R09086, EC 2.7.1.147). Catalysed by ADP-dependent glucokinase: ADPGK.
  alpha-D-Glucose <=> Dextrin. Dextrin + H2O <=> D-Glucose + Dextrin (R01791, EC 3.2.1.10, 3.2.1.3). Catalysed by sucrase-isomaltase: SI (132229150); maltase-glucoamylase: 132211347, MGAM (132242847).
  alpha-D-Glucose 6-phosphate <=> alpha-D-Glucose. alpha-D-Glucose 6-phosphate + H2O <=> alpha-D-Glucose + Orthophosphate (R01788, EC 3.1.3.9). Catalysed by glucose-6-phosphatase: G6PC1 (132218687), G6PC3 (132218719), G6PC2 (132238566).
  (Man)1 (Ser/Thr)1 <=> (GlcNAc)1 (Man)1 (Ser/Thr)1. UDP-N-acetyl-D-glucosamine + G13027 <=> UDP + G13026 (R07619, EC 2.4.1.-). Catalysed by beta-1,2-N-acetylglucosaminyltransferase: POMGNT1 (132231232).
  (GlcNAc)1 (Man)1 (Ser/Thr)1 <=> (GlcNAc)2 (Man)1 (Ser/Thr)1. UDP-N-acetyl-D-glucosamine + G13026 <=> UDP + G13028 (R07621, EC 2.4.1.-). Catalysed by mannosyl alpha-1,6-glycoprotein beta-1,6-N-acetyl-glucosaminyltransferase, isozyme B: MGAT5B.
  CTP <=> CMP. CTP + H2O <=> CMP + Diphosphate (R00515, EC 3.6.1.9, 3.6.1.-). Catalysed by ectonucleotide pyrophosphatase/phosphodiesterase family member 1/3: ENPP3, ENPP1; putative bifunctional nucleoside triphosphate pyrophosphatase / methyltransferase: ASMTL (132224871).
  CMP <=> Cytidine. CMP + H2O <=> Cytidine + Orthophosphate (R00511, EC 3.1.3.5). Catalysed by 5'-nucleotidase: NT5C1B, NT5C2, NT5C, NT5C1A; 5'-nucleotidase: NT5E.
  Cytidine <=> Uridine. Cytidine + H2O <=> Uridine + Ammonia (R01878, EC 3.5.4.5). Catalysed by cytidine deaminase: CDA (132231581).
  Malonate <=> Malonyl-CoA. ATP + Malonate + CoA <=> AMP + Diphosphate + Malonyl-CoA (R12300, EC 6.2.1.76, 6.2.1.-). Catalysed by malonyl-CoA/methylmalonyl-CoA synthetase: ACSF3.
  CMP <=> Cytidine. ATP + Cytidine <=> ADP + CMP (R00513, EC 2.7.1.48). Catalysed by uridine kinase: UCK1 (132212500), UCK2 (132220912), UCKL1 (132239119).
  CMP <=> Cytidine. UTP + Cytidine <=> UDP + CMP (R00516). Catalysed by uridine kinase: UCK1, UCK2, UCKL1.
  CMP <=> Cytidine. GTP + Cytidine <=> GDP + CMP (R00517, EC 2.7.1.48). Catalysed by uridine kinase: UCK1, UCK2, UCKL1.
  CMP <=> Cytidine. dATP + Cytidine <=> dADP + CMP (R01548). Catalysed by uridine kinase: UCK1, UCK2, UCKL1.
  CMP <=> Cytidine. dGTP + Cytidine <=> dGDP + CMP (R02091). Catalysed by uridine kinase: UCK1, UCK2, UCKL1.
  CMP <=> Cytidine. dCTP + Cytidine <=> dCDP + CMP (R02371). Catalysed by uridine kinase: UCK1, UCK2, UCKL1.
  CMP <=> Cytidine. dUTP + Cytidine <=> dUDP + CMP (R02372). Catalysed by uridine kinase: UCK1, UCK2, UCKL1.
  CTP <=> CDP. CTP + H2O <=> CDP + Orthophosphate (R00569, EC 3.6.1.5). Catalysed by apyrase: ENTPD8, ENTPD1, ENTPD3.
  CDP <=> CMP. ATP + CMP <=> ADP + CDP (R00512, EC 2.7.4.14). Catalysed by UMP-CMP kinase: CMPK1.
  CDP <=> CMP. CDP + H2O <=> CMP + Orthophosphate (R00514, EC 3.6.1.5). Catalysed by apyrase: ENTPD8, ENTPD1, ENTPD3.
  dCTP <=> dCMP. dCTP + H2O <=> dCMP + Diphosphate (R01668, EC 3.6.1.12). Catalysed by dCTP diphosphatase: DCTPP1 (132232743).
  UTP <=> UDP. UTP + H2O <=> UDP + Orthophosphate (R00159, EC 3.6.1.5). Catalysed by apyrase: ENTPD8, ENTPD1, ENTPD3.
  dUDP <=> dUMP. ATP + dUMP <=> ADP + dUDP (R02098, EC 2.7.4.9). Catalysed by dTMP kinase: DTYMK.
  dUMP <=> dCMP. dCMP + H2O <=> dUMP + Ammonia (R01663, EC 3.5.4.12). Catalysed by dCMP deaminase: DCTD (132228763).
  L-Lysine + Biotin <=> Biocytin. Biocytin + H2O <=> Biotin + L-Lysine (R01077, EC 3.5.1.12). Catalysed by biotinidase: BTD (132215584).
  D-Proline <=> 1-Pyrroline-2-carboxylate. D-Proline + Oxygen <=> 1-Pyrroline-2-carboxylate + Hydrogen peroxide (R02894, EC 1.4.3.3). Catalysed by D-amino-acid oxidase: DAO.
  Cadaverine <=> 5-Aminopentanal. Cadaverine + H2O + Oxygen <=> 5-Aminopentanal + Ammonia + Hydrogen peroxide (R06740, EC 1.4.3.21). Catalysed by primary-amine oxidase: AOC3 (132218675), AOC2 (132218676), 132218683.
  (S)-2,3,4,5-Tetrahydropyridine-2-carboxylate <=> L-Pipecolate. L-Pipecolate + Oxygen <=> (S)-2,3,4,5-Tetrahydropyridine-2-carboxylate + Hydrogen peroxide (R02204, EC 1.5.3.7). Catalysed by sarcosine oxidase / L-pipecolate oxidase: PIPOX.
  L-Serine <=> D-Serine (R00589, EC 5.1.1.18). Catalysed by serine racemase: SRR (132218232).
  L-Serine <=> Dehydroalanine. L-Serine <=> Dehydroalanine + H2O (R00590, EC 4.3.1.17). Catalysed by L-serine/L-threonine ammonia-lyase: SDSL, SDS.
  L-Serine <=> L-Cysteine. L-Serine + Hydrogen sulfide <=> L-Cysteine + H2O (R00891, EC 4.2.1.22). Catalysed by cystathionine beta-synthase: CBS.
  L-Serine <=> 5,10-Methylenetetrahydromethanopterin. L-Serine + 5,6,7,8-Tetrahydromethanopterin <=> 5,10-Methylenetetrahydromethanopterin + Glycine + H2O (R09099, EC 2.1.2.1). Catalysed by glycine hydroxymethyltransferase: SHMT1, SHMT2.
  N-Acetyl-D-glucosamine <=> N-Acetyl-D-mannosamine (R01207, EC 5.1.3.8). Catalysed by N-acylglucosamine 2-epimerase: RENBP (132224749).
  Chitobiose <=> N-Acetyl-D-glucosamine. Chitobiose + H2O <=> 2 N-Acetyl-D-glucosamine (R00022, EC 3.2.1.52). Catalysed by hexosaminidase: HEXA, HEXB.
  Uroporphyrinogen I <=> Coproporphyrinogen I. Uroporphyrinogen I <=> Coproporphyrinogen I + 4 CO2 (R04972, EC 4.1.1.37). Catalysed by uroporphyrinogen decarboxylase: UROD.
  Heme <=> Biliverdin. Heme + 3 [Reduced NADPH---hemoprotein reductase] + 3 Oxygen <=> Biliverdin + CO + Fe2+ + 3 [Oxidized NADPH---hemoprotein reductase] + 3 H2O (R00311, EC 1.14.14.18). Catalysed by heme oxygenase 1: HMOX1 (132227039).
  Heme <=> Cytochrome c. Cytochrome c <=> Apocytochrome c + Heme (R02480, EC 4.4.1.17). Catalysed by cytochrome c heme-lyase: HCCS (132224890).
  Heme <=> Heme O. Heme + H2O + trans,trans-Farnesyl diphosphate <=> Heme O + Diphosphate (R07411, EC 2.5.1.141). Catalysed by heme o synthase: COX10 (132217981).
  Heme O <=> Heme A. Heme O + H2O + 2 Acceptor <=> Heme A + 2 Reduced acceptor (R07412, EC 1.17.99.9). Catalysed by heme a synthase: COX15 (132214222).
  L-Proline <=> Hydroxyproline. L-Proline + 2-Oxoglutarate + Oxygen <=> Hydroxyproline + Succinate + CO2 (R01252, EC 1.14.11.2). Catalysed by prolyl 4-hydroxylase: P4HA1 (132214832), P4HA2 (132235618), P4HA3 (132240803).
  Hydroxyproline <=> L-1-Pyrroline-3-hydroxy-5-carboxylate. Hydroxyproline + NAD+ <=> L-1-Pyrroline-3-hydroxy-5-carboxylate + NADH + H+ (R03291, EC 1.5.1.2). Catalysed by pyrroline-5-carboxylate reductase: PYCR1, PYCR3, PYCR2.
  Hydroxyproline <=> L-1-Pyrroline-3-hydroxy-5-carboxylate. Hydroxyproline + NADP+ <=> L-1-Pyrroline-3-hydroxy-5-carboxylate + NADPH + H+ (R03293, EC 1.5.1.2). Catalysed by pyrroline-5-carboxylate reductase: PYCR1, PYCR3, PYCR2.
  Hydroxyproline <=> L-1-Pyrroline-3-hydroxy-5-carboxylate. Hydroxyproline + Quinone <=> L-1-Pyrroline-3-hydroxy-5-carboxylate + Hydroquinone (R03295, EC 1.5.5.3). Catalysed by hydroxyproline dehydrogenase: PRODH2 (132216976).
  alpha-D-Ribose 1-phosphate <=> D-Ribose 5-phosphate (R01057, EC 5.4.2.2, 5.4.2.7). Catalysed by phosphoglucomutase: PGM1; phosphoglucomutase / phosphopentomutase: PGM2.
  UMP <=> UTP. UTP + H2O <=> UMP + Diphosphate (R00662, EC 3.6.1.9, 3.6.1.-). Catalysed by ectonucleotide pyrophosphatase/phosphodiesterase family member 1/3: ENPP3, ENPP1; putative bifunctional nucleoside triphosphate pyrophosphatase / methyltransferase: ASMTL.
  UMP <=> Uridine. UMP + H2O <=> Uridine + Orthophosphate (R00963, EC 3.1.3.5). Catalysed by 5'-nucleotidase: NT5C1B, NT5C2, NT5C, NT5C1A; 5'-nucleotidase: NT5E.
  UMP <=> Uridine. UTP + Uridine <=> UDP + UMP (R00967). Catalysed by uridine kinase: UCK1, UCK2, UCKL1.
  UMP <=> Uridine. GTP + Uridine <=> GDP + UMP (R00968, EC 2.7.1.48). Catalysed by uridine kinase: UCK1, UCK2, UCKL1.
  UMP <=> Uridine. ITP + Uridine <=> IDP + UMP (R00970). Catalysed by uridine kinase: UCK1, UCK2, UCKL1.
  UMP <=> Uridine. dGTP + Uridine <=> dGDP + UMP (R01880). Catalysed by uridine kinase: UCK1, UCK2, UCKL1.
  UMP <=> Uridine. dTTP + Uridine <=> dTDP + UMP (R02097). Catalysed by uridine kinase: UCK1, UCK2, UCKL1.
  UMP <=> Uridine. dCTP + Uridine <=> dCDP + UMP (R02327). Catalysed by uridine kinase: UCK1, UCK2, UCKL1.
  UMP <=> Uridine. dUTP + Uridine <=> dUDP + UMP (R02332). Catalysed by uridine kinase: UCK1, UCK2, UCKL1.
  Riboflavin <=> FMN. FMN + H2O <=> Riboflavin + Orthophosphate (R00548, EC 3.1.3.2). Catalysed by tartrate-resistant acid phosphatase type 5: ACP5 (132235015); low molecular weight phosphotyrosine protein phosphatase: ACP1, 132226805; lysosomal acid phosphatase: ACP2 (132241200).
  FAD <=> FMN. FAD + H2O <=> AMP + FMN (R00160, EC 3.6.1.9). Catalysed by ectonucleotide pyrophosphatase/phosphodiesterase family member 1/3: ENPP3, ENPP1.
  Thiamin diphosphate <=> Thiamin monophosphate. Thiamin diphosphate + H2O <=> Thiamin monophosphate + Orthophosphate (R00615, EC 3.6.1.15). Catalysed by nucleoside-triphosphatase: NTPCR.
  Thiamin diphosphate <=> Thiamin triphosphate. Thiamin triphosphate + H2O <=> Thiamin diphosphate + Orthophosphate (R00618, EC 3.6.1.28). Catalysed by thiamine-triphosphatase: THTPA (132240733).
  Thiamin diphosphate <=> Thiamin triphosphate. Thiamin diphosphate + ADP <=> Thiamin triphosphate + AMP (R11319, EC 2.7.4.3). Catalysed by adenylate kinase: AK1, AK8, AK7, AK5, AK4, AK2.
  1-Phosphatidyl-D-myo-inositol <=> Inositol 1-phosphate. 1-Phosphatidyl-D-myo-inositol + H2O <=> Inositol 1-phosphate + 1,2-Diacyl-sn-glycerol (R03332, EC 3.1.4.11). Catalysed by phosphatidylinositol phospholipase C, gamma-1: PLCG1; phosphatidylinositol phospholipase C, delta: PLCD1, PLCD3, PLCD4; phosphatidylinositol phospholipase C, beta: PLCB2, PLCB4, PLCB1, PLCB3; phosphatidylinositol phospholipase C, gamma-2: PLCG2; phosphatidylinositol phospholipase C, epsilon: PLCE1; phosphatidylinositol phospholipase C, zeta: PLCZ1; phosphatidylinositol phospholipase C, eta: PLCH1, PLCH2.
